Pathway: Carbon fixation pathways in prokaryotes - Mycobacterium sp. djl-10
KEGG pathway myj00720
Organism: Mycobacterium sp. djl-10 (Prokaryotes > Bacteria > Actinomycetota > Mycobacterium)
The steps and any description are KEGG's general ones. This genome's genes are matched to them by orthology.
Class: Metabolism > Energy metabolism

Carbon fixation is an important pathway for autotrophs living in various environments. Plants and cyanobacteria fix CO2 as organic compounds using solar energy mainly by the reductive pentose phosphate cycle (also called Calvin cycle, Calvin-Benson cycle, or Calvin-Benson-Bassham cycle). There are, at least, five additional carbon fixation pathways known to exist in autotrophic bacteria and archaea, which differ in reducing compounds, energy source, and oxygen sensitivity of enzymes. (i) The reductive citric acid cycle (Arnon-Buchanan cycle) is found in microaerophiles and anaerobes, such as green sulfur bacteria. In one complete turn of this cycle, four molecules of CO2 are fixed by the enzymes that are sensitive to oxygen, resulting in the production of one molecule of oxaloacetate, which is itself an intermediate of the cycle. (ii) The reductive acetyl-CoA pathway (Wood-Ljungdahl pathway) is found in strictly anaerobic bacteria and archaea (Proteobacteria, Planctomycetes, Spirochaetes, and Euryarchaeota), some of which are methane-forming. A bifunctional enzyme, carbon monoxide dehydrogenase/acetyl-CoA synthase, catalyzes the reactions from CO2 to CO and from CO2 to a methyl group, and then to generate acetyl-CoA. (iii) The 3-hydroxypropionate bicycle is found in some green non-sulphur bacteria of the family Chloroflexaceae. In one complete turn of this bicycle, three molecules of bicarbonate are converted into one molecule of pyruvate. In addition, this bicycle provides the secondary benefit of useful intermediates for biosynthesis: acetyl-CoA, glyoxylate, and succinyl-CoA. (iv) The hydroxypropionate-hydroxybutyrate cycle is found in aerobic Crenarchaeota, Acidianus, Metallosphaera, and Sulfolobales. Some of the intermediates and the carboxylation reactions are the same as in the 3-hydroxypropionate bicycle. One complete turn of this cycle generates two molecules of acetyl-CoA, one of which is reutilized in the the cycle and the other is removed for cell material biosynthesis. (v) The dicarboxylate-hydroxybutyrate cycle was named after its intermediates: succinate (a kind of dicarboxylate) and hydroxybutyrate. This cycle has been found only in Ignicoccus hospitals, a strictly anaerobic hyperthermophilic archaea. Recent genome study suggests that this cycle may exist in Desulfurococcales (to which Ignicoccus belongs) and Thermoproteales (a taxon close to the origin of archaea). The first half of the cycle, from acetyl-CoA to succinate-CoA, corresponds to the reductive citric acid cycle and the latter half of the cycle, from succinate-CoA to two molecules of acetyl-CoA, corresponds to the hydroxypropionate-hydroxybutyrate cycle.

## Phosphate acetyltransferase-acetate kinase pathway, acetyl-CoA => acetate (module M00579, complete in this genome)
1. Acetyl-CoA <=> Acetyl phosphate. Acetyl-CoA + Orthophosphate <=> CoA + Acetyl phosphate (R00230, EC 2.3.1.8). Catalysed by phosphate acetyltransferase: BCA37_25930.
2. Acetyl phosphate <=> Acetate. ATP + Acetate <=> ADP + Acetyl phosphate (R00315, EC 2.7.2.1). Catalysed by acetate kinase: BCA37_25925.

## Reductive citrate cycle (Arnon-Buchanan cycle) (module M00173, partly present)
1. Acetyl-CoA => Pyruvate. 2 Reduced ferredoxin + Acetyl-CoA + CO2 + 2 H+ <=> 2 Oxidized ferredoxin + Pyruvate + CoA (R01196, EC 1.2.7.11). Catalysed by 2-oxoglutarate/2-oxoacid ferredoxin oxidoreductase subunit alpha: BCA37_21930; 2-oxoglutarate/2-oxoacid ferredoxin oxidoreductase subunit beta: BCA37_21925.
2. Pyruvate => Phosphoenolpyruvate. ATP + Pyruvate + H2O <=> AMP + Phosphoenolpyruvate + Orthophosphate (R00199, EC 2.7.9.2). Catalysed by pyruvate, water dikinase: BCA37_17020.
3. Phosphoenolpyruvate => Oxaloacetate. Orthophosphate + Oxaloacetate <=> H2O + Phosphoenolpyruvate + CO2 (R00345, EC 4.1.1.31). Catalysed by phosphoenolpyruvate carboxylase: BCA37_14275.
Alternative to steps 2-3: Pyruvate => Oxaloacetate. ATP + Pyruvate + HCO3- <=> ADP + Orthophosphate + Oxaloacetate (R00344, EC 6.4.1.1). Catalysed by pyruvate carboxylase: BCA37_12105.
4. Oxaloacetate => (S)-Malate. (S)-Malate + NAD+ <=> Oxaloacetate + NADH + H+ (R00342, EC 1.1.1.37). Catalysed by malate dehydrogenase: BCA37_09235.
5. (S)-Malate <=> Fumarate. (S)-Malate <=> Fumarate + H2O (R01082, EC 4.2.1.2). Catalysed by fumarate hydratase, class II: aspA (BCA37_24875).
6. Fumarate <=> Succinate. Quinone + Succinate <=> Hydroquinone + Fumarate (R02164, EC 1.3.5.1). Catalysed by succinate dehydrogenase flavoprotein subunit: BCA37_08915, BCA37_27275; succinate dehydrogenase iron-sulfur subunit: BCA37_08910, BCA37_27280; succinate dehydrogenase cytochrome b subunit: BCA37_08925; succinate dehydrogenase membrane anchor subunit: BCA37_08920.
7. Succinate => Succinyl-CoA. ATP + Succinate + CoA <=> ADP + Orthophosphate + Succinyl-CoA (R00405, EC 6.2.1.5). Catalysed by succinyl-CoA synthetase alpha subunit: BCA37_05480; succinyl-CoA synthetase beta subunit: BCA37_05475.
8. Succinyl-CoA => 2-Oxoglutarate. 2 Reduced ferredoxin + Succinyl-CoA + CO2 + 2 H+ <=> 2 Oxidized ferredoxin + 2-Oxoglutarate + CoA (R01197, EC 1.2.7.11, 1.2.7.3). Catalysed by 2-oxoglutarate/2-oxoacid ferredoxin oxidoreductase subunit alpha: BCA37_21930; 2-oxoglutarate/2-oxoacid ferredoxin oxidoreductase subunit beta: BCA37_21925.
9. 2-Oxoglutarate => Isocitrate. Isocitrate + NADP+ <=> 2-Oxoglutarate + CO2 + NADPH + H+ (R00267, EC 1.1.1.42). Catalysed by isocitrate dehydrogenase: BCA37_16715.
10. Isocitrate => cis-Aconitate. Isocitrate <=> cis-Aconitate + H2O (R01900, EC 4.2.1.3). Catalysed by aconitate hydratase A / 2-methylisocitrate dehydratase: acnA (BCA37_14445).
11. cis-Aconitate => Citrate. Citrate <=> cis-Aconitate + H2O (R01325, EC 4.2.1.3). Catalysed by aconitate hydratase A / 2-methylisocitrate dehydratase: acnA.
12. Citrate => (3S)-Citryl-CoA. Reaction R01322. No gene is listed for this step.
13. (3S)-Citryl-CoA => Oxaloacetate + Acetyl-CoA. Reaction R00354. No gene is listed for this step.

## Dicarboxylate-hydroxybutyrate cycle (module M00374, partly present)
1. Acetyl-CoA => Pyruvate. Reaction R01196 (BCA37_21930, BCA37_21925), as in step 1 of module M00173.
2. Pyruvate => Phosphoenolpyruvate. Reaction R00199 (BCA37_17020), as in step 2 of module M00173.
3. Phosphoenolpyruvate => Oxaloacetate. Reaction R00345 (BCA37_14275), as in step 3 of module M00173.
4. Oxaloacetate => (S)-Malate. Reaction R00342 (BCA37_09235), as in step 4 of module M00173.
5. (S)-Malate <=> Fumarate. Reaction R01082 (aspA), as in step 5 of module M00173.
6. Fumarate <=> Succinate. Reaction R02164 (BCA37_08915, BCA37_27275, BCA37_08910, BCA37_27280, BCA37_08925, BCA37_08920), as in step 6 of module M00173.
7. Succinate => Succinyl-CoA. Reaction R00405 (BCA37_05480, BCA37_05475), as in step 7 of module M00173.
8. Succinyl-CoA => Succinate semialdehyde. Reaction R09280. No gene is listed for this step.
9. Succinate semialdehyde => 4-Hydroxybutanoic acid. 4-Hydroxybutanoic acid + NADP+ <=> Succinate semialdehyde + H+ + NADPH (R09281, EC 1.1.1.-). Catalysed by succinate semialdehyde reductase (NADPH): BCA37_22225.
10. 4-Hydroxybutanoic acid => 4-Hydroxybutyryl-CoA. Reaction R09279. No gene is listed for this step.
11. 4-Hydroxybutyryl-CoA => Crotonoyl-CoA. Reaction R10782. No gene is listed for this step.
12. Crotonoyl-CoA => (S)-3-Hydroxybutanoyl-CoA. Reaction R03026. No gene is listed for this step.
13. (S)-3-Hydroxybutanoyl-CoA => Acetoacetyl-CoA. Reaction R01975. No gene is listed for this step.
14. Acetoacetyl-CoA => Acetyl-CoA. 2 Acetyl-CoA <=> CoA + Acetoacetyl-CoA (R00238, EC 2.3.1.9). Catalysed by acetyl-CoA C-acetyltransferase: BCA37_03160, BCA37_04340, BCA37_05490, BCA37_16245, BCA37_16805, BCA37_18230, BCA37_18950, BCA37_23015, BCA37_23620, BCA37_25000, BCA37_27300, BCA37_29420.

## Further reactions
Acetyl-CoA => Malonyl-CoA. ATP + Acetyl-CoA + HCO3- <=> ADP + Orthophosphate + Malonyl-CoA (R00742, EC 6.4.1.2). Catalysed by acetyl-CoA carboxylase biotin carboxyl carrier protein: BCA37_09630.
3-Hydroxypropionyl-CoA => Propenoyl-CoA. 3-Hydroxypropionyl-CoA <=> Propenoyl-CoA + H2O (R03045, EC 4.2.1.116). Catalysed by 3-hydroxypropionyl-coenzyme A dehydratase: BCA37_31005.
(S)-Methylmalonyl-CoA => (R)-Methylmalonyl-CoA. (R)-Methylmalonyl-CoA <=> (S)-Methylmalonyl-CoA (R02765, EC 5.1.99.1). Catalysed by methylmalonyl-CoA/ethylmalonyl-CoA epimerase: BCA37_23020.
(R)-Methylmalonyl-CoA <=> Succinyl-CoA (R00833, EC 5.4.99.2). Catalysed by methylmalonyl-CoA mutase: BCA37_14515, BCA37_14520.
2-Methylfumaryl-CoA <=> 3-Methylfumaryl-CoA (R09283, EC 5.4.1.3). Catalysed by 2-methylfumaryl-CoA isomerase: BCA37_28255.
3-Methylfumaryl-CoA => (3S)-Citramalyl-CoA. 3-Methylfumaryl-CoA + H2O <=> (3S)-Citramalyl-CoA (R09282, EC 4.2.1.153). Catalysed by 3-methylfumaryl-CoA hydratase: BCA37_28145.
10-Formyltetrahydrofolate => 5,10-Methenyltetrahydrofolate. 5,10-Methenyltetrahydrofolate + H2O <=> 10-Formyltetrahydrofolate + H+ (R01655, EC 3.5.4.9). Catalysed by methylenetetrahydrofolate dehydrogenase (NADP+) / methenyltetrahydrofolate cyclohydrolase: BCA37_08690.
5,10-Methenyltetrahydrofolate => 5,10-Methylenetetrahydrofolate. 5,10-Methylenetetrahydrofolate + NADP+ <=> 5,10-Methenyltetrahydrofolate + NADPH (R01220, EC 1.5.1.5). Catalysed by methylenetetrahydrofolate dehydrogenase (NADP+) / methenyltetrahydrofolate cyclohydrolase: BCA37_08690.
5,10-Methylenetetrahydrofolate => 5-Methyltetrahydrofolate. 5-Methyltetrahydrofolate + NAD+ <=> 5,10-Methylenetetrahydrofolate + NADH + H+ (R07168, EC 1.5.1.54). Catalysed by methylenetetrahydrofolate reductase (NADH): BCA37_19435.
Acetate => Acetyl-CoA. ATP + Acetate + CoA <=> AMP + Diphosphate + Acetyl-CoA (R00235, EC 6.2.1.1). Catalysed by acetyl-CoA synthetase: BCA37_02060, BCA37_04770, BCA37_16955.

## Compounds on the reference map, across all species
CO2; Pyruvate; Acetyl-CoA; 2-Oxoglutarate; Acetate; Oxaloacetate; Succinate; Glyoxylate; Formate; Phosphoenolpyruvate; Malonyl-CoA; Succinyl-CoA; Propanoyl-CoA; Tetrahydrofolate; Fumarate; 5,10-Methylenetetrahydrofolate; (S)-Malate; Citrate; 3-Oxopropanoate; Acetyl phosphate; Succinate semialdehyde; 10-Formyltetrahydrofolate; CO; HCO3-; Isocitrate; Acetoacetyl-CoA; cis-Aconitate; 5-Methyltetrahydrofolate; 5,10-Methenyltetrahydrofolate; (3S)-Citryl-CoA; (S)-Methylmalonyl-CoA; Crotonoyl-CoA; Propenoyl-CoA; 4-Hydroxybutanoic acid; (3S)-Citramalyl-CoA; 3-Hydroxypropanoate; (S)-3-Hydroxybutanoyl-CoA; (R)-Methylmalonyl-CoA; L-Malyl-CoA; 3-Hydroxypropionyl-CoA; L-erythro-3-Methylmalyl-CoA; 2-Methylfumaryl-CoA; 4-Hydroxybutyryl-CoA; 3-Methylfumaryl-CoA

## Modules complete in this genome
Phosphate acetyltransferase-acetate kinase pathway, acetyl-CoA => acetate (M00579)

## Related pathways
Carbon fixation by Calvin cycle
